Transport in Serratia liquefaciens (part 3 of 3)
Subsystem of Serratia_liquefaciens_S45_bc45_testmultiplegenomes (TheMEMOLab/SalmonMicrobialGenomeAtlas_SMGA), a genome-scale metabolic model of Serratia liquefaciens. It holds 204 reactions and 409 genes.
The model file names no subsystems; reactions are grouped by the subsystem or pathway that their identifiers have in BiGG, VMH, KEGG or MetaCyc, so a group may be only a fragment of its pathway.

- Co2+ [cytosol] ⇌ Co2+ [extracellular space]. cobalt Co plus 2 transport via diffusion extracellular to periplasm, encoded by Serratia_liquefaciens_S45_bc45__testmultiplegenomes.RAST.CDS.157 or Serratia_liquefaciens_S45_bc45__testmultiplegenomes.RAST.CDS.4491 or Serratia_liquefaciens_S45_bc45__testmultiplegenomes.RAST.CDS.1732 or Serratia_liquefaciens_S45_bc45__testmultiplegenomes.RAST.CDS.4421 or Serratia_liquefaciens_S45_bc45__testmultiplegenomes.RAST.CDS.4422.
- L-Carnitine [extracellular space] + H+ [extracellular space] ⇌ H+ [cytosol] + L-Carnitine [cytosol]. L carnitine outward transport H plus antiport, encoded by Serratia_liquefaciens_S45_bc45__testmultiplegenomes.RAST.CDS.2845.
- Cyanate [extracellular space] + H+ [extracellular space] ⇌ H+ [cytosol] + Cyanate [cytosol]. Cyanate transport via proton symport periplasm, encoded by Serratia_liquefaciens_S45_bc45__testmultiplegenomes.RAST.CDS.1818.
- Fe2+ [cytosol] ⇌ Fe2+ [extracellular space]. iron II transport via diffusion extracellular to periplasm, encoded by Serratia_liquefaciens_S45_bc45__testmultiplegenomes.RAST.CDS.4066 or Serratia_liquefaciens_S45_bc45__testmultiplegenomes.RAST.CDS.2224.
- H+ [extracellular space] + Enterochelin [cytosol] ⇌ H+ [cytosol] + Enterochelin [extracellular space]. enterochelin transport secretion, encoded by Serratia_liquefaciens_S45_bc45__testmultiplegenomes.RAST.CDS.3428.
- D-Galactonate [extracellular space] + H+ [extracellular space] ⇌ H+ [cytosol] + D-Galactonate [cytosol]. TRANS RXN 16cp, encoded by Serratia_liquefaciens_S45_bc45__testmultiplegenomes.RAST.CDS.2817 or Serratia_liquefaciens_S45_bc45__testmultiplegenomes.RAST.CDS.2827 or Serratia_liquefaciens_S45_bc45__testmultiplegenomes.RAST.CDS.1856.
- H2O [cytosol] + Ubiquinone-8 [extracellular space] + D-Glucose [cytosol] → H+ [cytosol] + Ubiquinol-8 [extracellular space] + D-Gluconate [cytosol]. Glucose dehydrogenase ubiquinone 8 as acceptor periplasm, encoded by Serratia_liquefaciens_S45_bc45__testmultiplegenomes.RAST.CDS.155 or (Serratia_liquefaciens_S45_bc45__testmultiplegenomes.RAST.CDS.694 or Serratia_liquefaciens_S45_bc45__testmultiplegenomes.RAST.CDS.693 or Serratia_liquefaciens_S45_bc45__testmultiplegenomes.RAST.CDS.3903 or Serratia_liquefaciens_S45_bc45__testmultiplegenomes.RAST.CDS.3904).
- ATP [cytosol] + H2O [cytosol] + Reduced glutathione [extracellular space] → H+ [cytosol] + ADP [cytosol] + Phosphate [cytosol] + Reduced glutathione [cytosol]. RXN0 11cp (EC 7.4.2.i), encoded by Serratia_liquefaciens_S45_bc45__testmultiplegenomes.RAST.CDS.235 or Serratia_liquefaciens_S45_bc45__testmultiplegenomes.RAST.CDS.234 or Serratia_liquefaciens_S45_bc45__testmultiplegenomes.RAST.CDS.238 or (Serratia_liquefaciens_S45_bc45__testmultiplegenomes.RAST.CDS.237 or Serratia_liquefaciens_S45_bc45__testmultiplegenomes.RAST.CDS.236).
- Hydrogen [cytosol] ⇌ Hydrogen [extracellular space]. hydrogen transport via diffusion extracellular to periplasm, encoded by unknown gene.
- ATP [cytosol] + H2O [cytosol] + Mercury charged 2 [cytosol] → H+ [cytosol] + ADP [cytosol] + Phosphate [cytosol] + Mercury charged 2 [extracellular space]. Mercury Hg plus 2 ABC transporter periplasm, encoded by Serratia_liquefaciens_S45_bc45__testmultiplegenomes.RAST.CDS.1708 or Serratia_liquefaciens_S45_bc45__testmultiplegenomes.RAST.CDS.5196 or Serratia_liquefaciens_S45_bc45__testmultiplegenomes.RAST.CDS.4429 or Serratia_liquefaciens_S45_bc45__testmultiplegenomes.RAST.CDS.746.
- 2 H+ [cytosol] + Hydrogen [cytosol] + Ubiquinone-8 [cytosol] → 2 H+ [extracellular space] + Ubiquinol-8 [cytosol]. hydrogenase ubiquinone 8 2 protons periplasm (EC 1.18.99.1), encoded by Serratia_liquefaciens_S45_bc45__testmultiplegenomes.RAST.CDS.4620 and Serratia_liquefaciens_S45_bc45__testmultiplegenomes.RAST.CDS.4621 and Serratia_liquefaciens_S45_bc45__testmultiplegenomes.RAST.CDS.4619 and (Serratia_liquefaciens_S45_bc45__testmultiplegenomes.RAST.CDS.4133 or Serratia_liquefaciens_S45_bc45__testmultiplegenomes.RAST.CDS.570) and Serratia_liquefaciens_S45_bc45__testmultiplegenomes.RAST.CDS.4618 and Serratia_liquefaciens_S45_bc45__testmultiplegenomes.RAST.CDS.4622 and Serratia_liquefaciens_S45_bc45__testmultiplegenomes.RAST.CDS.4617.
- H+ [extracellular space] + Lactose [extracellular space] ⇌ H+ [cytosol] + Lactose [cytosol]. TRANS RXN 24cp, encoded by Serratia_liquefaciens_S45_bc45__testmultiplegenomes.RAST.CDS.3900.
- ATP [cytosol] + H2O [cytosol] + Maltohexaose [extracellular space] → H+ [cytosol] + ADP [cytosol] + Phosphate [cytosol] + Maltohexaose [cytosol]. maltohexaose transport via ABC system periplasm, encoded by Serratia_liquefaciens_S45_bc45__testmultiplegenomes.RAST.CDS.2385 or (Serratia_liquefaciens_S45_bc45__testmultiplegenomes.RAST.CDS.2384 or Serratia_liquefaciens_S45_bc45__testmultiplegenomes.RAST.CDS.4533).
- NMN [extracellular space] ⇌ NMN [cytosol]. NMN permease periplasm, encoded by Serratia_liquefaciens_S45_bc45__testmultiplegenomes.RAST.CDS.557 or Serratia_liquefaciens_S45_bc45__testmultiplegenomes.RAST.CDS.558.
- H+ [extracellular space] + Phenylpropanoate [extracellular space] ⇌ H+ [cytosol] + Phenylpropanoate [cytosol]. 3 phenylpropionate transport via proton symport reversible periplasm, encoded by Serratia_liquefaciens_S45_bc45__testmultiplegenomes.RAST.CDS.3179.
- 2 H+ [extracellular space] + NADH [cytosol] + NADP+ [cytosol] → 2 H+ [cytosol] + NAD+ [cytosol] + NADPH [cytosol]. NADP transhydrogenase periplasm (EC 1.6.1.1), encoded by Serratia_liquefaciens_S45_bc45__testmultiplegenomes.RAST.CDS.4460 or Serratia_liquefaciens_S45_bc45__testmultiplegenomes.RAST.CDS.4461 or Serratia_liquefaciens_S45_bc45__testmultiplegenomes.RAST.CDS.4460 or Serratia_liquefaciens_S45_bc45__testmultiplegenomes.RAST.CDS.2083.
- L-Cysteine [extracellular space] + H+ [extracellular space] ⇌ H+ [cytosol] + L-Cysteine [cytosol]. TRANS RXNBWI 115637cemaizeexpCYS, encoded by unknown gene.
- Biotin [extracellular space] + H+ [extracellular space] ⇌ H+ [cytosol] + Biotin [cytosol]. Biotin uptake, encoded by unknown gene.
- S-Adenosyl-L-methionine [extracellular space] + H+ [extracellular space] ⇌ H+ [cytosol] + S-Adenosyl-L-methionine [cytosol]. S adenosylmethionine permease SAM3, encoded by unknown gene.
- 4.5 H+ [cytosol] + NADH [cytosol] + Ubiquinone-8 [cytosol] → 3.5 H+ [extracellular space] + NAD+ [cytosol] + Ubiquinol-8 [cytosol]. NADH dehydrogenase ubiquinone 8 35 protons (EC 1.6.5.3), encoded by Serratia_liquefaciens_S45_bc45__testmultiplegenomes.RAST.CDS.3563 and Serratia_liquefaciens_S45_bc45__testmultiplegenomes.RAST.CDS.3562 and Serratia_liquefaciens_S45_bc45__testmultiplegenomes.RAST.CDS.3567 and Serratia_liquefaciens_S45_bc45__testmultiplegenomes.RAST.CDS.3557 and Serratia_liquefaciens_S45_bc45__testmultiplegenomes.RAST.CDS.3558 and Serratia_liquefaciens_S45_bc45__testmultiplegenomes.RAST.CDS.3564 and Serratia_liquefaciens_S45_bc45__testmultiplegenomes.RAST.CDS.3561 and Serratia_liquefaciens_S45_bc45__testmultiplegenomes.RAST.CDS.3557 and Serratia_liquefaciens_S45_bc45__testmultiplegenomes.RAST.CDS.3560 and Serratia_liquefaciens_S45_bc45__testmultiplegenomes.RAST.CDS.3556 and Serratia_liquefaciens_S45_bc45__testmultiplegenomes.RAST.CDS.3566 and Serratia_liquefaciens_S45_bc45__testmultiplegenomes.RAST.CDS.3559 and Serratia_liquefaciens_S45_bc45__testmultiplegenomes.RAST.CDS.3555 and Serratia_liquefaciens_S45_bc45__testmultiplegenomes.RAST.CDS.3565.
- L-Aspartate [extracellular space] + 3 H+ [extracellular space] → 3 H+ [cytosol] + L-Aspartate [cytosol]. L asparate transport via proton symport 3 H, encoded by Serratia_liquefaciens_S45_bc45__testmultiplegenomes.RAST.CDS.1044 or Serratia_liquefaciens_S45_bc45__testmultiplegenomes.RAST.CDS.1585.
- H+ [extracellular space] + Octadecanoate (n-C18:0) [extracellular space] ⇌ H+ [cytosol] + Octadecanoate (n-C18:0) [cytosol]. Octadecanoate transport via proton symport, encoded by Serratia_liquefaciens_S45_bc45__testmultiplegenomes.RAST.CDS.3480.
- H+ [extracellular space] + Hexadecanoate (n-C16:0) [extracellular space] ⇌ H+ [cytosol] + Hexadecanoate (n-C16:0) [cytosol]. Hexadecanoate transport via proton symport, encoded by Serratia_liquefaciens_S45_bc45__testmultiplegenomes.RAST.CDS.3480.
- H+ [extracellular space] + Tetradecanoate (n-C14:0) [extracellular space] ⇌ H+ [cytosol] + Tetradecanoate (n-C14:0) [cytosol]. Tetradecanoate transport via proton symport, encoded by Serratia_liquefaciens_S45_bc45__testmultiplegenomes.RAST.CDS.3480.
- ATP [cytosol] + H2O [cytosol] + Pb [cytosol] → H+ [cytosol] + ADP [cytosol] + Phosphate [cytosol] + Pb [extracellular space]. Lead Pb plus 2 ABC transporter, encoded by Serratia_liquefaciens_S45_bc45__testmultiplegenomes.RAST.CDS.746 or Serratia_liquefaciens_S45_bc45__testmultiplegenomes.RAST.CDS.4429 or Serratia_liquefaciens_S45_bc45__testmultiplegenomes.RAST.CDS.5196 or Serratia_liquefaciens_S45_bc45__testmultiplegenomes.RAST.CDS.1708.
- ATP [cytosol] + H2O [cytosol] + L Cystine [extracellular space] ⇌ H+ [cytosol] + ADP [cytosol] + Phosphate [cytosol] + L Cystine [cytosol]. L cystine transport via ABC system (EC 3.A.1.3.-), encoded by Serratia_liquefaciens_S45_bc45__testmultiplegenomes.RAST.CDS.4060 or Serratia_liquefaciens_S45_bc45__testmultiplegenomes.RAST.CDS.4059 or Serratia_liquefaciens_S45_bc45__testmultiplegenomes.RAST.CDS.4061.
- Methane [extracellular space] ⇌ Methane [cytosol]. Methane Transport, encoded by unknown gene.
- Methanol [extracellular space] ⇌ Methanol [cytosol]. Methanol diffusion, encoded by unknown gene.
- H+ [cytosol] + Diphosphate [cytosol] → H+ [extracellular space] + Diphosphate [extracellular space]. phosphate ABC transporter permease protein, encoded by Serratia_liquefaciens_S45_bc45__testmultiplegenomes.RAST.CDS.2147 or Serratia_liquefaciens_S45_bc45__testmultiplegenomes.RAST.CDS.4490 or Serratia_liquefaciens_S45_bc45__testmultiplegenomes.RAST.CDS.2148.
- (R)-3-Hydroxybutanoate [extracellular space] ⇌ (R)-3-Hydroxybutanoate [cytosol]. transport of r 3 hydroxybutanoate extraorganism cytosolpassive, encoded by Serratia_liquefaciens_S45_bc45__testmultiplegenomes.RAST.CDS.29.
- Pyridoxal [extracellular space] ⇌ Pyridoxal [cytosol]. Pyridoxal transport, encoded by unknown gene.
- ATP [cytosol] + H2O [cytosol] + glycys [extracellular space] → H+ [cytosol] + ADP [cytosol] + Phosphate [cytosol] + glycys [cytosol]. Gly Cys ABC transporters (EC 3.A.1.5.-), encoded by (Serratia_liquefaciens_S45_bc45__testmultiplegenomes.RAST.CDS.4319 or Serratia_liquefaciens_S45_bc45__testmultiplegenomes.RAST.CDS.4139) or (Serratia_liquefaciens_S45_bc45__testmultiplegenomes.RAST.CDS.4321 or Serratia_liquefaciens_S45_bc45__testmultiplegenomes.RAST.CDS.22 or Serratia_liquefaciens_S45_bc45__testmultiplegenomes.RAST.CDS.4140 or Serratia_liquefaciens_S45_bc45__testmultiplegenomes.RAST.CDS.4320).
- ATP [cytosol] + H2O [cytosol] + ppn [extracellular space] → H+ [cytosol] + ADP [cytosol] + Phosphate [cytosol] + ppn [cytosol]. phosphonate transporting ATPase (EC 3.6.3.28, 7.3.2.2), encoded by Serratia_liquefaciens_S45_bc45__testmultiplegenomes.RAST.CDS.406 or Serratia_liquefaciens_S45_bc45__testmultiplegenomes.RAST.CDS.409 or Serratia_liquefaciens_S45_bc45__testmultiplegenomes.RAST.CDS.408 or Serratia_liquefaciens_S45_bc45__testmultiplegenomes.RAST.CDS.407.
- ATP [cytosol] + H2O [cytosol] + L-Glutamate [extracellular space] → H+ [cytosol] + ADP [cytosol] + Phosphate [cytosol] + L-Glutamate [cytosol]. ATP phosphohydrolase polar amino acid importing (EC 3.6.3.21), encoded by Serratia_liquefaciens_S45_bc45__testmultiplegenomes.RAST.CDS.635 or Serratia_liquefaciens_S45_bc45__testmultiplegenomes.RAST.CDS.633 or Serratia_liquefaciens_S45_bc45__testmultiplegenomes.RAST.CDS.634 or Serratia_liquefaciens_S45_bc45__testmultiplegenomes.RAST.CDS.632.
- H+ [cytosol] + L-Glutamate [cytosol] → L-Glutamate [extracellular space] + H+ [extracellular space]. TRANS RXNBWI 115637cemaizeexpGLT, encoded by Serratia_liquefaciens_S45_bc45__testmultiplegenomes.RAST.CDS.1604 or Serratia_liquefaciens_S45_bc45__testmultiplegenomes.RAST.CDS.1604.
- L-Glutamate [extracellular space] + Sodium [extracellular space] ⇌ L-Glutamate [cytosol] + Sodium [cytosol]. Na plus glutamate symport, encoded by Serratia_liquefaciens_S45_bc45__testmultiplegenomes.RAST.CDS.1975.
- ATP [cytosol] + H2O [cytosol] + L-Lysine [extracellular space] → H+ [cytosol] + ADP [cytosol] + Phosphate [cytosol] + L-Lysine [cytosol]. ATP phosphohydrolase polar amino acid importing (EC 3.6.3.21), encoded by (Serratia_liquefaciens_S45_bc45__testmultiplegenomes.RAST.CDS.3537 or Serratia_liquefaciens_S45_bc45__testmultiplegenomes.RAST.CDS.4675) or (Serratia_liquefaciens_S45_bc45__testmultiplegenomes.RAST.CDS.3536 or Serratia_liquefaciens_S45_bc45__testmultiplegenomes.RAST.CDS.4676) or Serratia_liquefaciens_S45_bc45__testmultiplegenomes.RAST.CDS.3539 or (Serratia_liquefaciens_S45_bc45__testmultiplegenomes.RAST.CDS.3538 or Serratia_liquefaciens_S45_bc45__testmultiplegenomes.RAST.CDS.4674).
- H+ [extracellular space] + L-Lysine [cytosol] → H+ [cytosol] + L-Lysine [extracellular space]. L lysine transport out via proton antiport reversible, encoded by Serratia_liquefaciens_S45_bc45__testmultiplegenomes.RAST.CDS.437 or Serratia_liquefaciens_S45_bc45__testmultiplegenomes.RAST.CDS.1847 or Serratia_liquefaciens_S45_bc45__testmultiplegenomes.RAST.CDS.2284 or Serratia_liquefaciens_S45_bc45__testmultiplegenomes.RAST.CDS.1362 or Serratia_liquefaciens_S45_bc45__testmultiplegenomes.RAST.CDS.337 or Serratia_liquefaciens_S45_bc45__testmultiplegenomes.RAST.CDS.3317.
- H+ [extracellular space] + L-Lysine [extracellular space] + 1,5-Diaminopentane [cytosol] ⇌ H+ [cytosol] + 1,5-Diaminopentane [extracellular space] + L-Lysine [cytosol]. LysineCadaverine antiporter periplasm, encoded by Serratia_liquefaciens_S45_bc45__testmultiplegenomes.RAST.CDS.3044.
- H+ [extracellular space] + L-Lysine [extracellular space] ⇌ H+ [cytosol] + L-Lysine [cytosol]. TRANS RXN 58cp, encoded by Serratia_liquefaciens_S45_bc45__testmultiplegenomes.RAST.CDS.3668.
- ATP [cytosol] + H2O [cytosol] + L-Leucine [extracellular space] → H+ [cytosol] + ADP [cytosol] + Phosphate [cytosol] + L-Leucine [cytosol]. nonpolar amino acid transporting ATPase (EC 3.6.3.22), encoded by Serratia_liquefaciens_S45_bc45__testmultiplegenomes.RAST.CDS.1682 or Serratia_liquefaciens_S45_bc45__testmultiplegenomes.RAST.CDS.1681 or Serratia_liquefaciens_S45_bc45__testmultiplegenomes.RAST.CDS.1684 or Serratia_liquefaciens_S45_bc45__testmultiplegenomes.RAST.CDS.1971 or Serratia_liquefaciens_S45_bc45__testmultiplegenomes.RAST.CDS.1685 or Serratia_liquefaciens_S45_bc45__testmultiplegenomes.RAST.CDS.4497 or Serratia_liquefaciens_S45_bc45__testmultiplegenomes.RAST.CDS.4498 or Serratia_liquefaciens_S45_bc45__testmultiplegenomes.RAST.CDS.1683 or Serratia_liquefaciens_S45_bc45__testmultiplegenomes.RAST.CDS.1680.
- H+ [extracellular space] + L-Leucine [cytosol] ⇌ H+ [cytosol] + L-Leucine [extracellular space]. L leucine transport in via proton antiport vacuolar, encoded by Serratia_liquefaciens_S45_bc45__testmultiplegenomes.RAST.CDS.2638.
- H+ [extracellular space] + L-Leucine [extracellular space] → H+ [cytosol] + L-Leucine [cytosol]. TRANS RXNBWI 115637cemaizeexpLEU, encoded by unknown gene.
- ATP [cytosol] + H2O [cytosol] + L-Proline [extracellular space] → H+ [cytosol] + ADP [cytosol] + Phosphate [cytosol] + L-Proline [cytosol]. nonpolar amino acid transporting ATPase (EC 3.6.3.22), encoded by Serratia_liquefaciens_S45_bc45__testmultiplegenomes.RAST.CDS.3081 or Serratia_liquefaciens_S45_bc45__testmultiplegenomes.RAST.CDS.3080 or Serratia_liquefaciens_S45_bc45__testmultiplegenomes.RAST.CDS.1100 or Serratia_liquefaciens_S45_bc45__testmultiplegenomes.RAST.CDS.1101 or (Serratia_liquefaciens_S45_bc45__testmultiplegenomes.RAST.CDS.3079 or Serratia_liquefaciens_S45_bc45__testmultiplegenomes.RAST.CDS.3078) or Serratia_liquefaciens_S45_bc45__testmultiplegenomes.RAST.CDS.1102.
- Sodium [extracellular space] + L-Proline [extracellular space] ⇌ L-Proline [cytosol] + Sodium [cytosol]. Na plus Proline L symporter, encoded by Serratia_liquefaciens_S45_bc45__testmultiplegenomes.RAST.CDS.4065.
- H+ [cytosol] + L-Proline [cytosol] → H+ [extracellular space] + L-Proline [extracellular space]. TRANS RXNBWI 115637cemaizeexpPRO, encoded by (Serratia_liquefaciens_S45_bc45__testmultiplegenomes.RAST.CDS.1224 or Serratia_liquefaciens_S45_bc45__testmultiplegenomes.RAST.CDS.5323 or Serratia_liquefaciens_S45_bc45__testmultiplegenomes.RAST.CDS.2390) or Serratia_liquefaciens_S45_bc45__testmultiplegenomes.RAST.CDS.859.
- L-Proline [cytosol] → L-Proline [extracellular space]. L proline transport via diffusion extracellular to periplasm, encoded by Serratia_liquefaciens_S45_bc45__testmultiplegenomes.RAST.CDS.5323 or Serratia_liquefaciens_S45_bc45__testmultiplegenomes.RAST.CDS.2390 or Serratia_liquefaciens_S45_bc45__testmultiplegenomes.RAST.CDS.1224.
- ATP [cytosol] + H2O [cytosol] + L-Valine [extracellular space] → H+ [cytosol] + ADP [cytosol] + Phosphate [cytosol] + L-Valine [cytosol]. nonpolar amino acid transporting ATPase (EC 3.6.3.22), encoded by Serratia_liquefaciens_S45_bc45__testmultiplegenomes.RAST.CDS.1682 or Serratia_liquefaciens_S45_bc45__testmultiplegenomes.RAST.CDS.1681 or Serratia_liquefaciens_S45_bc45__testmultiplegenomes.RAST.CDS.1684 or Serratia_liquefaciens_S45_bc45__testmultiplegenomes.RAST.CDS.1683 or Serratia_liquefaciens_S45_bc45__testmultiplegenomes.RAST.CDS.1971 or Serratia_liquefaciens_S45_bc45__testmultiplegenomes.RAST.CDS.1680.
- H+ [extracellular space] + L-Valine [cytosol] ⇌ H+ [cytosol] + L-Valine [extracellular space]. L valine proton antiport, encoded by Serratia_liquefaciens_S45_bc45__testmultiplegenomes.RAST.CDS.2638.
- H+ [extracellular space] + L-Valine [extracellular space] → H+ [cytosol] + L-Valine [cytosol]. TRANS RXNBWI 115637cemaizeexpVAL, encoded by unknown gene.
- ATP [cytosol] + H2O [cytosol] + Spermidine [extracellular space] → H+ [cytosol] + ADP [cytosol] + Phosphate [cytosol] + Spermidine [cytosol]. spermidine transport via ABC system (EC 3.6.3.31), encoded by Serratia_liquefaciens_S45_bc45__testmultiplegenomes.RAST.CDS.128 and Serratia_liquefaciens_S45_bc45__testmultiplegenomes.RAST.CDS.127 and Serratia_liquefaciens_S45_bc45__testmultiplegenomes.RAST.CDS.129.
- H+ [extracellular space] + Spermidine [cytosol] ⇌ H+ [cytosol] + Spermidine [extracellular space]. spermidine transport in via proton antiport, encoded by Serratia_liquefaciens_S45_bc45__testmultiplegenomes.RAST.CDS.4243 or Serratia_liquefaciens_S45_bc45__testmultiplegenomes.RAST.CDS.4244.
- ATP [cytosol] + H2O [cytosol] + L-Isoleucine [extracellular space] → H+ [cytosol] + ADP [cytosol] + Phosphate [cytosol] + L-Isoleucine [cytosol]. nonpolar amino acid transporting ATPase (EC 3.6.3.22), encoded by Serratia_liquefaciens_S45_bc45__testmultiplegenomes.RAST.CDS.1682 or Serratia_liquefaciens_S45_bc45__testmultiplegenomes.RAST.CDS.1681 or Serratia_liquefaciens_S45_bc45__testmultiplegenomes.RAST.CDS.1684 or Serratia_liquefaciens_S45_bc45__testmultiplegenomes.RAST.CDS.1683 or Serratia_liquefaciens_S45_bc45__testmultiplegenomes.RAST.CDS.1971 or Serratia_liquefaciens_S45_bc45__testmultiplegenomes.RAST.CDS.1680.
- H+ [extracellular space] + L-Isoleucine [cytosol] ⇌ H+ [cytosol] + L-Isoleucine [extracellular space]. L isoleucine transport in via proton antiport vacuolar, encoded by Serratia_liquefaciens_S45_bc45__testmultiplegenomes.RAST.CDS.2638.
- H+ [extracellular space] + L-Isoleucine [extracellular space] → H+ [cytosol] + L-Isoleucine [cytosol]. TRANS RXNBWI 115637cemaizeexpILE, encoded by unknown gene.
- L-Malate [extracellular space] + Sodium [extracellular space] ⇌ L-Malate [cytosol] + Sodium [cytosol]. Na plus malate symporter, encoded by Serratia_liquefaciens_S45_bc45__testmultiplegenomes.RAST.CDS.1164.
- H+ [cytosol] + L-Malate [cytosol] → H+ [extracellular space] + L-Malate [extracellular space]. Maltose permease MAL31 (EC 2.A.56.-.-), encoded by (Serratia_liquefaciens_S45_bc45__testmultiplegenomes.RAST.CDS.3085 or Serratia_liquefaciens_S45_bc45__testmultiplegenomes.RAST.CDS.5020) or Serratia_liquefaciens_S45_bc45__testmultiplegenomes.RAST.CDS.1044 or Serratia_liquefaciens_S45_bc45__testmultiplegenomes.RAST.CDS.1164 or Serratia_liquefaciens_S45_bc45__testmultiplegenomes.RAST.CDS.1585.
- ATP [cytosol] + H2O [cytosol] + L-Methionine [extracellular space] → H+ [cytosol] + ADP [cytosol] + Phosphate [cytosol] + L-Methionine [cytosol]. nonpolar amino acid transporting ATPase (EC 3.6.3.22), encoded by ((Serratia_liquefaciens_S45_bc45__testmultiplegenomes.RAST.CDS.3058 or Serratia_liquefaciens_S45_bc45__testmultiplegenomes.RAST.CDS.56 or Serratia_liquefaciens_S45_bc45__testmultiplegenomes.RAST.CDS.55 or Serratia_liquefaciens_S45_bc45__testmultiplegenomes.RAST.CDS.425 or Serratia_liquefaciens_S45_bc45__testmultiplegenomes.RAST.CDS.5144) and (Serratia_liquefaciens_S45_bc45__testmultiplegenomes.RAST.CDS.3059 or Serratia_liquefaciens_S45_bc45__testmultiplegenomes.RAST.CDS.424)) or (Serratia_liquefaciens_S45_bc45__testmultiplegenomes.RAST.CDS.3060 or Serratia_liquefaciens_S45_bc45__testmultiplegenomes.RAST.CDS.423).
- H+ [extracellular space] + L-Methionine [cytosol] ⇌ H+ [cytosol] + L-Methionine [extracellular space]. L methionine transport out via proton antiport, encoded by Serratia_liquefaciens_S45_bc45__testmultiplegenomes.RAST.CDS.2638.
- H+ [extracellular space] + L-Methionine [extracellular space] → H+ [cytosol] + L-Methionine [cytosol]. TRANS RXNBWI 115637cemaizeexpMET, encoded by unknown gene.
- H+ [cytosol] + pnto_R [cytosol] → H+ [extracellular space] + pnto_R [extracellular space]. Pantothenate reversible transport via proton symport, encoded by unknown gene.
- Sodium [extracellular space] + pnto_R [extracellular space] ⇌ pnto_R [cytosol] + Sodium [cytosol]. TRANS RXN 117cp, encoded by Serratia_liquefaciens_S45_bc45__testmultiplegenomes.RAST.CDS.2436.
- ATP [cytosol] + H2O [cytosol] + Copper [cytosol] → H+ [cytosol] + ADP [cytosol] + Phosphate [cytosol] + Copper [extracellular space]. Copper transporting ATPase (EC 3.6.3.-, 3.6.3.4, 3.A.3.-.-), encoded by Serratia_liquefaciens_S45_bc45__testmultiplegenomes.RAST.CDS.5196 or Serratia_liquefaciens_S45_bc45__testmultiplegenomes.RAST.CDS.1708 or Serratia_liquefaciens_S45_bc45__testmultiplegenomes.RAST.CDS.746 or Serratia_liquefaciens_S45_bc45__testmultiplegenomes.RAST.CDS.4429.
- ATP [cytosol] + H2O [cytosol] + Copper [extracellular space] → H+ [cytosol] + ADP [cytosol] + Phosphate [cytosol] + Copper [cytosol]. Copper transport via ABC system, encoded by Serratia_liquefaciens_S45_bc45__testmultiplegenomes.RAST.CDS.746 or Serratia_liquefaciens_S45_bc45__testmultiplegenomes.RAST.CDS.4429 or Serratia_liquefaciens_S45_bc45__testmultiplegenomes.RAST.CDS.5196 or Serratia_liquefaciens_S45_bc45__testmultiplegenomes.RAST.CDS.1708.
- Formate [extracellular space] + H+ [extracellular space] ⇌ H+ [cytosol] + Formate [cytosol]. formate transport in via proton symport, encoded by Serratia_liquefaciens_S45_bc45__testmultiplegenomes.RAST.CDS.75 or Serratia_liquefaciens_S45_bc45__testmultiplegenomes.RAST.CDS.3438.
- 3 H+ [cytosol] + Formate [cytosol] + Ubiquinone-8 [cytosol] → 2 H+ [extracellular space] + CO2 [cytosol] + Ubiquinol-8 [cytosol]. formate dehydrogenase quinone 8 2 protons (EC 1.2.2.1), encoded by Serratia_liquefaciens_S45_bc45__testmultiplegenomes.RAST.CDS.1838 and (Serratia_liquefaciens_S45_bc45__testmultiplegenomes.RAST.CDS.1839 or Serratia_liquefaciens_S45_bc45__testmultiplegenomes.RAST.CDS.1840) and Serratia_liquefaciens_S45_bc45__testmultiplegenomes.RAST.CDS.4626 and Serratia_liquefaciens_S45_bc45__testmultiplegenomes.RAST.CDS.1837.
- Oxalate [extracellular space] + Formate [cytosol] ⇌ Formate [extracellular space] + Oxalate [cytosol]. TRANS RXN 213ce, encoded by Serratia_liquefaciens_S45_bc45__testmultiplegenomes.RAST.CDS.3450.
- Magnesium [cytosol] ⇌ Magnesium [extracellular space]. TRANS RXN 141ce (EC 1.A.35.-.-), encoded by Serratia_liquefaciens_S45_bc45__testmultiplegenomes.RAST.CDS.4421 or Serratia_liquefaciens_S45_bc45__testmultiplegenomes.RAST.CDS.4422 or Serratia_liquefaciens_S45_bc45__testmultiplegenomes.RAST.CDS.157 or Serratia_liquefaciens_S45_bc45__testmultiplegenomes.RAST.CDS.4491 or Serratia_liquefaciens_S45_bc45__testmultiplegenomes.RAST.CDS.1732.
- ATP [cytosol] + H2O [cytosol] + Magnesium [extracellular space] → H+ [cytosol] + ADP [cytosol] + Phosphate [cytosol] + Magnesium [cytosol]. Mg2 plus importing ATPase (EC 3.6.3.2, 7.2.2.m), encoded by unknown gene.
- 4-Hydroxybenzoate [extracellular space] + H+ [extracellular space] ⇌ H+ [cytosol] + 4-Hydroxybenzoate [cytosol]. 4 Hydroxybenzoate transport via proton symport, encoded by Serratia_liquefaciens_S45_bc45__testmultiplegenomes.RAST.CDS.2855 or Serratia_liquefaciens_S45_bc45__testmultiplegenomes.RAST.CDS.1096 or Serratia_liquefaciens_S45_bc45__testmultiplegenomes.RAST.CDS.677 or Serratia_liquefaciens_S45_bc45__testmultiplegenomes.RAST.CDS.3223 or Serratia_liquefaciens_S45_bc45__testmultiplegenomes.RAST.CDS.2997.
- H+ [extracellular space] + 4-Hydroxybenzoate [cytosol] → H+ [cytosol] + 4-Hydroxybenzoate [extracellular space]. Transport of 4 hydroxybenzoate, encoded by Serratia_liquefaciens_S45_bc45__testmultiplegenomes.RAST.CDS.2465 or Serratia_liquefaciens_S45_bc45__testmultiplegenomes.RAST.CDS.2466.